One subsystem of 1950410.0 (lanl/friendlyNets), a genome-scale metabolic model of Bacteroidales bacterium UBA1458: 21 reactions and 29 genes.
The model file names no subsystems; reactions are grouped by the subsystem or pathway that their identifiers have in BiGG, VMH, KEGG or MetaCyc, so a group may be only a fragment of its pathway.

1. ATP:L-aspartate 4-phosphotransferase, EC 2.7.2.4
   ATP + L-Aspartate ⇌ 4-Phospho-L-aspartate + ADP  (cytosol)
   Genes: MDA3821410.1 or MDA3822485.1

2. L-Aspartate-4-semialdehyde:NADP+ oxidoreductase (phosphorylating), EC 1.2.1.11
   NADPH + H+ + 4-Phospho-L-aspartate → NADP + Phosphate + L-Aspartate4-semialdehyde  (cytosol)
   Genes: MDA3821473.1 or MDA3822846.1

3. O-phospho-L-serine phosphohydrolase, EC 3.1.3.3
   phosphoserine + H2O → Phosphate + L-Serine  (cytosol)
   Genes: MDA3823340.1

4. L-serine ammonia-lyase, EC 4.2.1.13, 4.3.1.17, 4.3.1.19
   L-Serine → NH3 + Pyruvate  (cytosol)
   Genes: MDA3823943.1 and MDA3823943.1

5. 5,10-Methylenetetrahydrofolate:glycine hydroxymethyltransferase, EC 2.1.2.1
   H2O + Glycine + 5-10-Methylenetetrahydrofolate ⇌ Tetrahydrofolate + L-Serine  (cytosol)
   Genes: MDA3821436.1 or MDA3824309.1 or MDA3821913.1

6. L-serine hydro-lyase [adding 1-C-(indol-3-yl)glycerol 3-phosphate; L-tryptophan and glyceraldehyde-3-phosphate-forming], EC 4.2.1.20
   L-Serine + Indoleglycerol phosphate → H2O + L-Tryptophan + Glyceraldehyde3-phosphate  (cytosol)
   Genes: MDA3823157.1 and MDA3823156.1

7. L-serine hydro-lyase (adding homocysteine; L-cystathionine-forming), EC 4.2.1.22
   L-Serine + Homocysteine → (2R)-2-azaniumyl-4-{[(2R)-2-azaniumyl-2-carboxylatoethyl]sulfanyl}butanoate + H2O  (cytosol)

8. CYSTAGLY-RXN
   H2O + (2R)-2-azaniumyl-4-{[(2R)-2-azaniumyl-2-carboxylatoethyl]sulfanyl}butanoate → NH3 + L-Cysteine + 2-Oxobutyrate  (cytosol)

9. S-aminomethyldihydrolipoylprotein:(6S)-tetrahydrofolate aminomethyltransferase (ammonia-forming), EC 2.1.2.10
   Tetrahydrofolate + S-Aminomethyldihydrolipoylprotein → NH3 + 5-10-Methylenetetrahydrofolate + Dihydrolipolprotein  (cytosol)
   Genes: MDA3822613.1

10. dihydrolipoylprotein:NAD+ oxidoreductase, EC 1.8.1.4
   Dihydrolipolprotein + NAD ⇌ Lipoylprotein + NADH + H+  (cytosol)
   Genes: MDA3822126.1

11. glycine:lipoylprotein oxidoreductase (decarboxylating and acceptor-aminomethylating), EC 1.4.4.2
   Glycine + H+ + Lipoylprotein → S-Aminomethyldihydrolipoylprotein + CO2  (cytosol)
   Genes: MDA3823714.1 or MDA3821599.1 or MDA3823447.1

12. O-phospho-L-homoserine phosphate-lyase (adding water;L-threonine-forming), EC 4.2.3.1, 4.2.99.2
   O-Phospho-L-homoserine + H2O → Phosphate + L-Threonine  (cytosol)
   Genes: MDA3823918.1

13. L-Threonine:NAD+ oxidoreductase, EC 1.1.1.103
   NAD + L-Threonine ⇌ L-2-Amino-acetoacetate + NADH + H+  (cytosol)
   Genes: MDA3821747.1

14. L-threonine acetaldehyde-lyase (glycine-forming), EC 4.1.2.5
   L-Threonine ⇌ Glycine + Acetaldehyde  (cytosol)
   Genes: MDA3821038.1

15. L-Allothreonine acetaldehyde-lyase, EC 4.1.2.48, 4.1.2.49, 4.1.2.5
   L-Allothreonine ⇌ Glycine + Acetaldehyde  (cytosol)
   Genes: MDA3821038.1

16. Acetyl-CoA:glycine C-acetyltransferase, EC 2.3.1.29
   Acetyl-CoA + Glycine → CoA + L-2-Amino-acetoacetate  (cytosol)
   Genes: MDA3821746.1

17. Succinyl-CoA:glycine C-succinyl-transferase(decarboxylating), EC 2.3.1.37
   Glycine + H+ + Succinyl-CoA → CoA + CO2 + 5-Aminolevulinate  (cytosol)

18. 3-Phospho-D-glycerate:NAD+ 2-oxidoreductase, EC 1.1.1.95
   NAD + 3-Phosphoglycerate ⇌ 3-Phosphonooxypyruvate + NADH + H+  (cytosol)
   Genes: MDA3823120.1 or MDA3823592.1

19. 3-Phosphoserine:2-oxoglutarate aminotransferase, EC 2.6.1.52
   2-Oxoglutarate + phosphoserine ⇌ L-Glutamate + 3-Phosphonooxypyruvate  (cytosol)
   Genes: MDA3823593.1

20. L-cystathionine cysteine-lyase (deaminating; 2-oxobutanoate-forming), EC 4.4.1.1
   Cystathionine + H2O → NH3 + L-Cysteine + 2-Oxobutyrate  (cytosol)
   Genes: MDA3823041.1

21. choline dehydrogenase, EC 1.1.1.1
   NAD + Choline ⇌ Betaine aldehyde + NADH + H+  (cytosol)
   Genes: MDA3822232.1 or MDA3821900.1 or MDA3821302.1 or MDA3823332.1 or MDA3824282.1

Subsystem: Glycine, serine and threonine metabolism